Drug metabolism - other enzymes in an organism or community that the file does not name
Subsystem of CONCOCT_32 (gzampieri/syntrophy), a genome-scale metabolic model of an organism or community that the file does not name. It holds 6 reactions and 3 genes.
The model file names no subsystems; reactions are grouped by the subsystem or pathway that their identifiers have in BiGG, VMH, KEGG or MetaCyc, so a group may be only a fragment of its pathway.

1. 5'-deoxy-5-fluorocytidine aminohydrolase, EC 3.5.4.5, 3.5.4.14
   H+ + H2O + 5'-Deoxy-5-fluorocytidine => NH3 + Doxifluridine  (cytosol)

2. 5'-deoxy-5-fluorouridine:phosphate deoxy-alpha-D-ribosyltransferase, EC 2.4.2.2, 2.4.2.4
   Phosphate + Doxifluridine <=> 5-FU + 5-Deoxyribose-1-phosphate  (cytosol)
   Genes: CONCOCT_32__contig91_168

3. 5-fluorouridine:phosphate alpha-D-ribosyltransferase, EC 2.4.2.2, 2.4.2.3
   Ribose 1-phosphate + 5-FU <=> Phosphate + 5-Fluorouridine  (cytosol)
   Genes: CONCOCT_32__contig91_168

4. ATP:5-fluorouridine 5'-phosphotransferase, EC 2.7.1.48
   ATP + 5-Fluorouridine => ADP + 5-Fluorouridine monophosphate  (cytosol)
   Genes: CONCOCT_32__contig1515_698

5. 5-fluorodeoxyuridine:phosphate deoxy-alpha-D-ribosyltransferase, EC 2.4.2.2, 2.4.2.4
   deoxyribose-1-phosphate + 5-FU <=> Phosphate + Floxuridine  (cytosol)
   Genes: CONCOCT_32__contig91_168

6. ATP:5-fluorodeoxyuridine 5'-phosphotransferase, EC 2.7.1.145, 2.7.1.21, 2.7.1.75
   ATP + Floxuridine => ADP + 5-Fluorodeoxyuridine monophosphate  (cytosol)
   Genes: CONCOCT_32__contig1515_305